One subsystem of Lactobacillus plantarum strain RI-012 (Tjmoutinho/Lactobacillus), a genome-scale metabolic model of Lactiplantibacillus plantarum: 105 reactions and 108 genes.
The model file names no subsystems; reactions are grouped by the subsystem or pathway that their identifiers have in BiGG, VMH, KEGG or MetaCyc, so a group may be only a fragment of its pathway.

- 2 H+ [cytosol] + H2 [cytosol] + Ubiquinone-8 [cytosol] → 2 H+ [extracellular] + Ubiquinol-8 [cytosol]. hydrogenase (ubiquinone-8: 2 protons) (EC 1.18.99.1), encoded by 1590_._359_._peg_._747.
- H2O [cytosol] + ATP [cytosol] + L-methionine R-oxide [extracellular] → ADP [cytosol] + Phosphate [cytosol] + H+ [cytosol] + L-methionine R-oxide [cytosol]. L-methionine R-oxide transport via ABC system, encoded by (1590_._359_._peg_._1534 or 1590_._359_._peg_._1834) and (1590_._359_._peg_._1535 or 1590_._359_._peg_._1833).
- H2O [cytosol] + ATP [cytosol] + Pb [cytosol] → ADP [cytosol] + Phosphate [cytosol] + H+ [cytosol] + Pb [extracellular]. Lead (Pb+2) ABC transporter, encoded by 1590_._359_._peg_._1329 or 1590_._359_._peg_._1672 or 1590_._359_._peg_._1703.
- Glycine [extracellular] + H+ [extracellular] ⇌ Glycine [cytosol] + H+ [cytosol]. glycine transport in/out via proton symport (EC 2.A.3.1.-), encoded by 1590_._359_._peg_._1681 or 1590_._359_._peg_._640.
- H2O [cytosol] + ATP [cytosol] + L-alanylglycine [extracellular] → ADP [cytosol] + Phosphate [cytosol] + H+ [cytosol] + L-alanylglycine [cytosol]. oligopeptide-transporting ATPase (EC 3.6.3.23, 3.A.1.5.-), encoded by 1590_._359_._peg_._2100 or 1590_._359_._peg_._2102 or 1590_._359_._peg_._2101 or (1590_._359_._peg_._2027 or 1590_._359_._peg_._2047 or 1590_._359_._peg_._2104 or 1590_._359_._peg_._319 or 1590_._359_._peg_._372 or 1590_._359_._peg_._373 or 1590_._359_._peg_._907).
- H2O [cytosol] + ATP [cytosol] + ala-L-Thr-L [extracellular] → ADP [cytosol] + Phosphate [cytosol] + H+ [cytosol] + ala-L-Thr-L [cytosol]. Dipeptide transport via ABC system (ala-thr) (EC 3.A.1.5.-), encoded by 1590_._359_._peg_._2100 or 1590_._359_._peg_._2102 or 1590_._359_._peg_._2101 or (1590_._359_._peg_._2027 or 1590_._359_._peg_._2047 or 1590_._359_._peg_._2104 or 1590_._359_._peg_._319 or 1590_._359_._peg_._372 or 1590_._359_._peg_._373 or 1590_._359_._peg_._907).
- H2O [cytosol] + ATP [cytosol] + ala-L-glu-L [extracellular] → ADP [cytosol] + Phosphate [cytosol] + H+ [cytosol] + ala-L-glu-L [cytosol]. Dipeptide transport via ABC system (ala-glu) (EC 3.A.1.5.-), encoded by 1590_._359_._peg_._2100 or 1590_._359_._peg_._2102 or 1590_._359_._peg_._2101 or (1590_._359_._peg_._2027 or 1590_._359_._peg_._2047 or 1590_._359_._peg_._2104 or 1590_._359_._peg_._319 or 1590_._359_._peg_._372 or 1590_._359_._peg_._373 or 1590_._359_._peg_._907).
- Phosphoenolpyruvate [cytosol] + Salicin [extracellular] ⇌ Pyruvate [cytosol] + Salicin-6P [cytosol]. salicin transport via PEP:Pyr PTS, encoded by (1590_._359_._peg_._135 or 1590_._359_._peg_._2351 or 1590_._359_._peg_._2355 or 1590_._359_._peg_._2426) and (1590_._359_._peg_._2351 or 1590_._359_._peg_._2355 or 1590_._359_._peg_._2426) and (1590_._359_._peg_._2351 or 1590_._359_._peg_._2355 or 1590_._359_._peg_._2426) and 1590_._359_._peg_._2094.
- Phosphoenolpyruvate [cytosol] + GLUM [extracellular] ⇌ Pyruvate [cytosol] + D-Glucosamine phosphate [cytosol]. D-glucosamine transport via PEP:Pyr PTS, encoded by 1590_._359_._peg_._2094.
- Phosphoenolpyruvate [cytosol] + D-Fructose [extracellular] ⇌ Pyruvate [cytosol] + D-fructose-1-phosphate [cytosol]. D-fructose transport via PEP:Pyr PTS, encoded by 1590_._359_._peg_._1003 and 1590_._359_._peg_._1003 and 1590_._359_._peg_._1003 and 1590_._359_._peg_._2094.
- Phosphoenolpyruvate [cytosol] + D-Mannitol [extracellular] ⇌ Pyruvate [cytosol] + D-mannitol-1-phosphate [cytosol]. mannitol transport via PEP:Pyr PTS, encoded by 1590_._359_._peg_._2094 and 1590_._359_._peg_._401 and 1590_._359_._peg_._401 and 1590_._359_._peg_._403.
- Phosphoenolpyruvate [cytosol] + Maltose [extracellular] ⇌ Pyruvate [cytosol] + maltose-6-phosphate [cytosol]. maltose transport via PEP:Pyr PTS, encoded by 1590_._359_._peg_._2094.
- Phosphoenolpyruvate [cytosol] + Sucrose [extracellular] ⇌ Pyruvate [cytosol] + 6-Phosphosucrose [cytosol]. sucrose transport via PEP:Pyr PTS, encoded by (1590_._359_._peg_._361 or 1590_._359_._peg_._667 or 1590_._359_._peg_._668) and (1590_._359_._peg_._361 or 1590_._359_._peg_._667 or 1590_._359_._peg_._668) and 1590_._359_._peg_._2094.
- Phosphoenolpyruvate [cytosol] + Dulcose [extracellular] ⇌ Pyruvate [cytosol] + Galactitol 1-phosphate [cytosol]. Galactitol transport via PEP:Pyr PTS, encoded by 1590_._359_._peg_._2094 and 1590_._359_._peg_._2506 and 1590_._359_._peg_._2507.
- Phosphoenolpyruvate [cytosol] + N-Acetyl-D-glucosamine [extracellular] ⇌ Pyruvate [cytosol] + N-Acetyl-D-glucosamine 6-phosphate [cytosol]. N-Acetyl-D-glucosamine transport via PEP:Pyr PTS, encoded by (1590_._359_._peg_._3072 or 1590_._359_._peg_._3130) and (1590_._359_._peg_._3072 or 1590_._359_._peg_._3130) and 1590_._359_._peg_._2094.
- Phosphoenolpyruvate [cytosol] + Ursin [extracellular] ⇌ Pyruvate [cytosol] + Arbutin-6P [cytosol]. arbutin transport via PEP:Pyr PTS, encoded by (1590_._359_._peg_._135 or 1590_._359_._peg_._2351 or 1590_._359_._peg_._2355 or 1590_._359_._peg_._2426) and (1590_._359_._peg_._2351 or 1590_._359_._peg_._2355 or 1590_._359_._peg_._2426) and (1590_._359_._peg_._2351 or 1590_._359_._peg_._2355 or 1590_._359_._peg_._2426) and 1590_._359_._peg_._2094.
- Phosphoenolpyruvate [cytosol] + Sorbitol [extracellular] ⇌ Pyruvate [cytosol] + Sorbitol 6-phosphate [cytosol]. D-sorbitol transport via PEP:Pyr PTS, encoded by 1590_._359_._peg_._2094 and 1590_._359_._peg_._2489 and 1590_._359_._peg_._2491.
- Phosphoenolpyruvate [cytosol] + D-Mannose [extracellular] ⇌ Pyruvate [cytosol] + D-mannose-6-phosphate [cytosol]. D-mannose transport via PEP:Pyr PTS, encoded by 1590_._359_._peg_._2599 or ((1590_._359_._peg_._2595 or 1590_._359_._peg_._2596 or 1590_._359_._peg_._2601) and (1590_._359_._peg_._2595 or 1590_._359_._peg_._2596 or 1590_._359_._peg_._2601) and 1590_._359_._peg_._2094 and 1590_._359_._peg_._2600).
- D-Glucose [extracellular] + Phosphoenolpyruvate [cytosol] ⇌ Pyruvate [cytosol] + D-glucose-6-phosphate [cytosol]. D-glucose transport via PEP:Pyr PTS, encoded by 1590_._359_._peg_._2094.
- Phosphoenolpyruvate [cytosol] + TRHL [extracellular] ⇌ Pyruvate [cytosol] + Trehalose 6-phosphate [cytosol]. trehalose transport via PEP:Pyr PTS, encoded by (1590_._359_._peg_._1862 or 1590_._359_._peg_._2777 or 1590_._359_._peg_._422) and (1590_._359_._peg_._1862 or 1590_._359_._peg_._2777 or 1590_._359_._peg_._422) and 1590_._359_._peg_._2094.
- Phosphoenolpyruvate [cytosol] + CELB [extracellular] ⇌ Pyruvate [cytosol] + cellobiose 6-phoshate [cytosol]. cellobiose transport via PEP:Pyr PTS, encoded by ((1590_._359_._peg_._1152 or 1590_._359_._peg_._134 or 1590_._359_._peg_._1978 or 1590_._359_._peg_._252 or 1590_._359_._peg_._2845 or 1590_._359_._peg_._771 or 1590_._359_._peg_._803) and (1590_._359_._peg_._136 or 1590_._359_._peg_._1403)) or (1590_._359_._peg_._135 or 1590_._359_._peg_._1404 or 1590_._359_._peg_._253).
- H2O [cytosol] + ATP [cytosol] + Cd2+ [cytosol] → ADP [cytosol] + Phosphate [cytosol] + H+ [cytosol] + Cd2+ [extracellular]. Cadmium-translocating P-type ATPase (EC 3.6.3.3, 3.6.3.46, 3.A.3.-.-), encoded by 1590_._359_._peg_._1329 or 1590_._359_._peg_._1672 or 1590_._359_._peg_._1703.
- H2O [cytosol] + ATP [cytosol] + Glycerol-3-phosphate [extracellular] → ADP [cytosol] + Phosphate [cytosol] + H+ [cytosol] + Glycerol-3-phosphate [cytosol]. ATP phosphohydrolase (glycerol-3-phosphate-importing) (EC 3.6.3.20, 7.6.2.j), encoded by 1590_._359_._peg_._517 or 1590_._359_._peg_._518.
- H2O [cytosol] → H2O [extracellular]. H2Ot5, no gene assigned.
- L-Glutamate [extracellular] + Na+ [extracellular] ⇌ L-Glutamate [cytosol] + Na+ [cytosol]. Na+/glutamate symport, encoded by 1590_._359_._peg_._2729.
- H2O [cytosol] + ATP [cytosol] + Cys-Gly [extracellular] → ADP [cytosol] + Phosphate [cytosol] + H+ [cytosol] + Cys-Gly [cytosol]. oligopeptide-transporting ATPase (EC 3.6.3.23, 3.A.1.5.-), encoded by 1590_._359_._peg_._2100 or 1590_._359_._peg_._2102 or 1590_._359_._peg_._2101 or (1590_._359_._peg_._2027 or 1590_._359_._peg_._2047 or 1590_._359_._peg_._2104 or 1590_._359_._peg_._319 or 1590_._359_._peg_._372 or 1590_._359_._peg_._373 or 1590_._359_._peg_._907).
- H+ [extracellular] + GLCN [extracellular] ⇌ H+ [cytosol] + GLCN [cytosol]. D-gluconate transport via proton symport, reversible, encoded by 1590_._359_._peg_._2115.
- NH3 [extracellular] ⇌ NH3 [cytosol]. Ammonia transport via diffusion, encoded by 1590_._359_._peg_._1921.
- H2O [cytosol] + ATP [cytosol] + Fe2+ [extracellular] → ADP [cytosol] + Phosphate [cytosol] + H+ [cytosol] + Fe2+ [cytosol]. iron (II) transport via ABC system, encoded by 1590_._359_._peg_._77.
- H2O [cytosol] + ATP [cytosol] + Gly-Met [extracellular] → ADP [cytosol] + Phosphate [cytosol] + H+ [cytosol] + Gly-Met [cytosol]. oligopeptide-transporting ATPase (EC 3.6.3.23, 3.A.1.5.-), encoded by 1590_._359_._peg_._2100 or 1590_._359_._peg_._2102 or 1590_._359_._peg_._2101 or (1590_._359_._peg_._2027 or 1590_._359_._peg_._2047 or 1590_._359_._peg_._2104 or 1590_._359_._peg_._319 or 1590_._359_._peg_._372 or 1590_._359_._peg_._373 or 1590_._359_._peg_._907).
- H2O [cytosol] + ATP [cytosol] + Phosphate [extracellular] ⇌ ADP [cytosol] + 2 Phosphate [cytosol] + H+ [cytosol]. phosphate-transporting ATPase (EC 3.6.3.27, 3.A.1.7.-, 7.3.2.1), encoded by (1590_._359_._peg_._935 or 1590_._359_._peg_._936) and (1590_._359_._peg_._939 or 1590_._359_._peg_._950) and 1590_._359_._peg_._937 and 1590_._359_._peg_._938.
- H2O [cytosol] + ATP [cytosol] + L-Methionine [extracellular] → ADP [cytosol] + Phosphate [cytosol] + L-Methionine [cytosol] + H+ [cytosol]. nonpolar-amino-acid-transporting ATPase (EC 3.6.3.22), encoded by (1590_._359_._peg_._1534 or 1590_._359_._peg_._1834) and (1590_._359_._peg_._1535 or 1590_._359_._peg_._1833).
- 0.5 O2 [cytosol] + 2.5 H+ [cytosol] + Ubiquinol-8 [cytosol] → H2O [cytosol] + 2.5 H+ [extracellular] + Ubiquinone-8 [cytosol]. cytochrome oxidase bo3 (ubiquinol-8: 2.5 protons), encoded by 1590_._359_._peg_._747 and 1590_._359_._peg_._748.
- H2O [cytosol] + ATP [cytosol] + Choline sulfate [extracellular] → ADP [cytosol] + Phosphate [cytosol] + H+ [cytosol] + Choline sulfate [cytosol]. Choline ABC transport, encoded by 1590_._359_._peg_._3162.
- H2O [cytosol] + ATP [cytosol] + Zn2+ [extracellular] → ADP [cytosol] + Phosphate [cytosol] + Zn2+ [cytosol] + H+ [cytosol]. zinc transport via ABC system (EC 3.A.1.15.-, 7.2.2.s), encoded by 1590_._359_._peg_._1178.
- H2O [cytosol] + ATP [cytosol] + Choline [extracellular] → ADP [cytosol] + Phosphate [cytosol] + H+ [cytosol] + Choline [cytosol]. choline transport via ABC system, encoded by 1590_._359_._peg_._3162.
- H2O [cytosol] + ATP [cytosol] + ala-L-asp-L [extracellular] → ADP [cytosol] + Phosphate [cytosol] + H+ [cytosol] + ala-L-asp-L [cytosol]. oligopeptide-transporting ATPase (EC 3.6.3.23, 3.A.1.5.-), encoded by 1590_._359_._peg_._2100 or 1590_._359_._peg_._2102 or 1590_._359_._peg_._2101 or (1590_._359_._peg_._2027 or 1590_._359_._peg_._2047 or 1590_._359_._peg_._2104 or 1590_._359_._peg_._319 or 1590_._359_._peg_._372 or 1590_._359_._peg_._373 or 1590_._359_._peg_._907).
- H2O [cytosol] + ATP [cytosol] + Gly-Phe [extracellular] → ADP [cytosol] + Phosphate [cytosol] + H+ [cytosol] + Gly-Phe [cytosol]. Gly-Phe ABC transporters (EC 3.A.1.5.-), encoded by 1590_._359_._peg_._2100 or 1590_._359_._peg_._2102 or 1590_._359_._peg_._2101 or (1590_._359_._peg_._2027 or 1590_._359_._peg_._2047 or 1590_._359_._peg_._2104 or 1590_._359_._peg_._319 or 1590_._359_._peg_._372 or 1590_._359_._peg_._373 or 1590_._359_._peg_._907).
- H+ [extracellular] + D-Serine [extracellular] ⇌ H+ [cytosol] + D-Serine [cytosol]. D-serine transport via proton symport (EC 2.A.3.1.-), encoded by 1590_._359_._peg_._1681 or 1590_._359_._peg_._640.
- L-Serine [extracellular] + H+ [extracellular] ⇌ L-Serine [cytosol] + H+ [cytosol]. SERt2 (EC 2.A.42.-.-), encoded by (1590_._359_._peg_._1681 or 1590_._359_._peg_._640) or 1590_._359_._peg_._1198.
- H+ [extracellular] + Xylose [extracellular] ⇌ H+ [cytosol] + Xylose [cytosol]. D-xylose transport in via proton symport, encoded by 1590_._359_._peg_._182 or 1590_._359_._peg_._1904.
- H2O [cytosol] + ATP [cytosol] + Ferrichrome [extracellular] → ADP [cytosol] + Phosphate [cytosol] + H+ [cytosol] + Ferrichrome [cytosol]. ferrichrome transport via ABC system, encoded by 1590_._359_._peg_._2871.
- H2O [cytosol] + ATP [cytosol] + D-Methionine [extracellular] → ADP [cytosol] + Phosphate [cytosol] + H+ [cytosol] + D-Methionine [cytosol]. D-methionine transport via ABC system (EC 7.4.2.j), encoded by (1590_._359_._peg_._1534 or 1590_._359_._peg_._1834) and (1590_._359_._peg_._1535 or 1590_._359_._peg_._1833).
- H2O [cytosol] + ATP [cytosol] + Butyro-betaine [extracellular] → ADP [cytosol] + Phosphate [cytosol] + H+ [cytosol] + Butyro-betaine [cytosol]. Butyro-betaine ABC transport, encoded by 1590_._359_._peg_._1937 and 1590_._359_._peg_._1937 and 1590_._359_._peg_._1938.
- H2O [cytosol] + ATP [cytosol] + Gly-Cys [extracellular] → ADP [cytosol] + Phosphate [cytosol] + H+ [cytosol] + Gly-Cys [cytosol]. Gly-Cys ABC transporters (EC 3.A.1.5.-), encoded by 1590_._359_._peg_._2100 or 1590_._359_._peg_._2102 or 1590_._359_._peg_._2101 or (1590_._359_._peg_._2027 or 1590_._359_._peg_._2047 or 1590_._359_._peg_._2104 or 1590_._359_._peg_._319 or 1590_._359_._peg_._372 or 1590_._359_._peg_._373 or 1590_._359_._peg_._907).
- H+ [extracellular] + XAN [extracellular] ⇌ H+ [cytosol] + XAN [cytosol]. Xanthine ion-coupled transport (EC 2.A.40.-.-), encoded by 1590_._359_._peg_._1340.
- H2O [cytosol] + ATP [cytosol] + Gly-Gln [extracellular] → ADP [cytosol] + Phosphate [cytosol] + H+ [cytosol] + Gly-Gln [cytosol]. oligopeptide-transporting ATPase (EC 3.6.3.23, 3.A.1.5.-), encoded by 1590_._359_._peg_._2100 or 1590_._359_._peg_._2102 or 1590_._359_._peg_._2101 or (1590_._359_._peg_._2027 or 1590_._359_._peg_._2047 or 1590_._359_._peg_._2104 or 1590_._359_._peg_._319 or 1590_._359_._peg_._372 or 1590_._359_._peg_._373 or 1590_._359_._peg_._907).
- H+ [extracellular] + Allantoin [extracellular] ⇌ H+ [cytosol] + Allantoin [cytosol]. allantoin transport in via proton symport, encoded by 1590_._359_._peg_._1712.
- H+ [extracellular] + Riboflavin [extracellular] ⇌ H+ [cytosol] + Riboflavin [cytosol]. riboflavin transport in via proton symport, encoded by 1590_._359_._peg_._2179.
- H+ [extracellular] + D-Alanine [extracellular] ⇌ H+ [cytosol] + D-Alanine [cytosol]. D-alanine transport via proton symport (EC 2.A.3.1.-), encoded by (1590_._359_._peg_._1681 or 1590_._359_._peg_._640) or (1590_._359_._peg_._1681 or 1590_._359_._peg_._640).
- H+ [extracellular] + Cytosine [extracellular] ⇌ H+ [cytosol] + Cytosine [cytosol]. cytosine transport in via proton symport, encoded by 1590_._359_._peg_._1712.
- L-Malate [extracellular] + Na+ [extracellular] ⇌ L-Malate [cytosol] + Na+ [cytosol]. Na+/malate symporter, encoded by 1590_._359_._peg_._2884 or 1590_._359_._peg_._584.
- H+ [extracellular] + L-Malate [extracellular] ⇌ H+ [cytosol] + L-Malate [cytosol]. Maltose permease MAL31 (EC 2.A.56.-.-), encoded by 1590_._359_._peg_._2884 or 1590_._359_._peg_._584.
- H+ [extracellular] + Thiamin [extracellular] ⇌ H+ [cytosol] + Thiamin [cytosol]. Thiamine transporter, encoded by 1590_._359_._peg_._1712.
- H+ [extracellular] + L-Lactate [extracellular] ⇌ H+ [cytosol] + L-Lactate [cytosol]. L-lactate reversible transport via proton symport, encoded by 1590_._359_._peg_._2836.
- L-Lysine [extracellular] + H+ [extracellular] ⇌ L-Lysine [cytosol] + H+ [cytosol]. L-lysine reversible transport via proton symport, encoded by 1590_._359_._peg_._156.
- H2O [cytosol] + ATP [cytosol] + BET [extracellular] → ADP [cytosol] + Phosphate [cytosol] + H+ [cytosol] + BET [cytosol]. Glycine betaine transport via ABC system (EC 3.A.1.12.-), encoded by (1590_._359_._peg_._1937 and 1590_._359_._peg_._1937 and 1590_._359_._peg_._1938) or 1590_._359_._peg_._1938.
- H2O [cytosol] + ATP [cytosol] + Gly-Tyr [extracellular] → ADP [cytosol] + Phosphate [cytosol] + H+ [cytosol] + Gly-Tyr [cytosol]. Gly-Try ABC transporters (EC 3.A.1.5.-), encoded by 1590_._359_._peg_._2100 or 1590_._359_._peg_._2102 or 1590_._359_._peg_._2101 or (1590_._359_._peg_._2027 or 1590_._359_._peg_._2047 or 1590_._359_._peg_._2104 or 1590_._359_._peg_._319 or 1590_._359_._peg_._372 or 1590_._359_._peg_._373 or 1590_._359_._peg_._907).
- H2O [cytosol] + ATP [cytosol] + fe3 [extracellular] → ADP [cytosol] + Phosphate [cytosol] + H+ [cytosol] + fe3 [cytosol]. ATP phosphohydrolase (ferric-ion-transporting) (EC 3.6.3.30, 7.2.2.e), no gene assigned.
- H+ [cytosol] + Na+ [extracellular] ⇌ H+ [extracellular] + Na+ [cytosol]. Proton sodium antiport, encoded by (1590_._359_._peg_._2497 or 1590_._359_._peg_._2722) or (1590_._359_._peg_._1228 or 1590_._359_._peg_._2442 or 1590_._359_._peg_._878) or (1590_._359_._peg_._1228 or 1590_._359_._peg_._2442 or 1590_._359_._peg_._878).
- Mn2+ [extracellular] + H+ [extracellular] → Mn2+ [cytosol] + H+ [cytosol]. manganese transport in via proton symport (EC 2.A.55.-.-), encoded by 1590_._359_._peg_._1988 or 1590_._359_._peg_._1989 or 1590_._359_._peg_._3111 or 1590_._359_._peg_._543 or 1590_._359_._peg_._555.
- Co2+ [cytosol] ⇌ Co2+ [extracellular]. cobalt transport in/out via permease (no H+), encoded by 1590_._359_._peg_._1276.
- H2O [cytosol] + ATP [cytosol] + ARSENOBETAINE [extracellular] → ADP [cytosol] + Phosphate [cytosol] + H+ [cytosol] + ARSENOBETAINE [cytosol]. arsenobetaine transport in via ABC system, encoded by 1590_._359_._peg_._1937 and 1590_._359_._peg_._1937 and 1590_._359_._peg_._1938.
- H2O [cytosol] + ATP [cytosol] + L-Methionine S-oxide [extracellular] → ADP [cytosol] + Phosphate [cytosol] + H+ [cytosol] + L-Methionine S-oxide [cytosol]. L-methionine S-oxide transport via ABC system, encoded by (1590_._359_._peg_._1534 or 1590_._359_._peg_._1834) and (1590_._359_._peg_._1535 or 1590_._359_._peg_._1833).
- 2-Oxoglutarate [extracellular] + H+ [extracellular] ⇌ 2-Oxoglutarate [cytosol] + H+ [cytosol]. Transport of a-ketoglutarate, extracellular (EC 2.A.1.6.-), encoded by 1590_._359_._peg_._2884 or 1590_._359_._peg_._584.
- H2O [cytosol] + ATP [cytosol] + Hg2+ [cytosol] → ADP [cytosol] + Phosphate [cytosol] + H+ [cytosol] + Hg2+ [extracellular]. Mercury (Hg+2) ABC transporter, encoded by 1590_._359_._peg_._1329 or 1590_._359_._peg_._1672 or 1590_._359_._peg_._1703.
- H2O [cytosol] + ATP [cytosol] + Ala-Leu [extracellular] → ADP [cytosol] + Phosphate [cytosol] + H+ [cytosol] + Ala-Leu [cytosol]. oligopeptide-transporting ATPase (EC 3.6.3.23, 3.A.1.5.-), encoded by 1590_._359_._peg_._2100 or 1590_._359_._peg_._2102 or 1590_._359_._peg_._2101 or (1590_._359_._peg_._2027 or 1590_._359_._peg_._2047 or 1590_._359_._peg_._2104 or 1590_._359_._peg_._319 or 1590_._359_._peg_._372 or 1590_._359_._peg_._373 or 1590_._359_._peg_._907).
- H2O [cytosol] + ATP [cytosol] + gly-asp-L [extracellular] → ADP [cytosol] + Phosphate [cytosol] + H+ [cytosol] + gly-asp-L [cytosol]. oligopeptide-transporting ATPase (EC 3.6.3.23), encoded by 1590_._359_._peg_._2100 or 1590_._359_._peg_._2102 or 1590_._359_._peg_._2101 or (1590_._359_._peg_._2027 or 1590_._359_._peg_._2047 or 1590_._359_._peg_._2104 or 1590_._359_._peg_._319 or 1590_._359_._peg_._372 or 1590_._359_._peg_._373 or 1590_._359_._peg_._907).
- Succinate [cytosol] + Citrate [extracellular] ⇌ Succinate [extracellular] + Citrate [cytosol]. Citrate transport via succinate antiport, encoded by 1590_._359_._peg_._3273.
- 0.5 O2 [cytosol] + 2 H+ [cytosol] + Menaquinol 8 [cytosol] → H2O [cytosol] + 2 H+ [extracellular] + Menaquinone 8 [cytosol]. cytochrome oxidase bd (menaquinol-8: 2 protons), encoded by 1590_._359_._peg_._747 or 1590_._359_._peg_._748.
- H2O [cytosol] + ATP [cytosol] + D-Ribose [extracellular] → ADP [cytosol] + Phosphate [cytosol] + H+ [cytosol] + D-Ribose [cytosol]. monosaccharide-transporting ATPase (EC 3.6.3.17), encoded by 1590_._359_._peg_._2001.
- H+ [extracellular] + HYXN [extracellular] ⇌ H+ [cytosol] + HYXN [cytosol]. Hypoxanthine ion-coupled transport, encoded by 1590_._359_._peg_._1342 or 1590_._359_._peg_._849.
- H2O [cytosol] + ATP [cytosol] + crotonobetaine [extracellular] → ADP [cytosol] + Phosphate [cytosol] + H+ [cytosol] + crotonobetaine [cytosol]. Crotono-betaine ABC transport, encoded by 1590_._359_._peg_._1937 and 1590_._359_._peg_._1937 and 1590_._359_._peg_._1938.
- H2O [cytosol] + ATP [cytosol] + gly-pro-L [extracellular] → ADP [cytosol] + Phosphate [cytosol] + H+ [cytosol] + gly-pro-L [cytosol]. Dipeptide transport via ABC system (gly-pro-L) (EC 3.A.1.5.-), encoded by 1590_._359_._peg_._2100 or 1590_._359_._peg_._2102 or 1590_._359_._peg_._2101 or (1590_._359_._peg_._2027 or 1590_._359_._peg_._2047 or 1590_._359_._peg_._2104 or 1590_._359_._peg_._319 or 1590_._359_._peg_._372 or 1590_._359_._peg_._373 or 1590_._359_._peg_._907).
- H2O [cytosol] + ATP [cytosol] + Gly-Leu [extracellular] → ADP [cytosol] + Phosphate [cytosol] + H+ [cytosol] + Gly-Leu [cytosol]. Gly-Leu ABC transporters (EC 3.A.1.5.-), encoded by 1590_._359_._peg_._2100 or 1590_._359_._peg_._2102 or 1590_._359_._peg_._2101 or (1590_._359_._peg_._2027 or 1590_._359_._peg_._2047 or 1590_._359_._peg_._2104 or 1590_._359_._peg_._319 or 1590_._359_._peg_._372 or 1590_._359_._peg_._373 or 1590_._359_._peg_._907).
- H2O [cytosol] + ATP [cytosol] + BIOT [extracellular] → ADP [cytosol] + Phosphate [cytosol] + H+ [cytosol] + BIOT [cytosol]. Biotin ABC transporter, encoded by 1590_._359_._peg_._1909.
- H2O [cytosol] + ATP [cytosol] + Mn2+ [extracellular] → ADP [cytosol] + Phosphate [cytosol] + Mn2+ [cytosol] + H+ [cytosol]. ABC-type manganese permease complex (EC 3.6.3.35, 3.A.1.15.-, 7.2.2.c), encoded by 1590_._359_._peg_._2887 and 1590_._359_._peg_._2888 and 1590_._359_._peg_._2889.
- O2 [extracellular] ⇌ O2 [cytosol]. O2 transport via diffusion, no gene assigned.
- H2O [cytosol] + ATP [cytosol] + gly-glu-L [extracellular] → ADP [cytosol] + Phosphate [cytosol] + H+ [cytosol] + gly-glu-L [cytosol]. Dipeptide transport via ABC system (gly-glu), encoded by 1590_._359_._peg_._2100 or 1590_._359_._peg_._2102 or 1590_._359_._peg_._2101 or (1590_._359_._peg_._2027 or 1590_._359_._peg_._2047 or 1590_._359_._peg_._2104 or 1590_._359_._peg_._319 or 1590_._359_._peg_._372 or 1590_._359_._peg_._373 or 1590_._359_._peg_._907).
- H2O [cytosol] + ATP [cytosol] + Ala-Gln [extracellular] → ADP [cytosol] + Phosphate [cytosol] + H+ [cytosol] + Ala-Gln [cytosol]. oligopeptide-transporting ATPase (EC 3.6.3.23, 3.A.1.5.-), encoded by 1590_._359_._peg_._2100 or 1590_._359_._peg_._2102 or 1590_._359_._peg_._2101 or (1590_._359_._peg_._2027 or 1590_._359_._peg_._2047 or 1590_._359_._peg_._2104 or 1590_._359_._peg_._319 or 1590_._359_._peg_._372 or 1590_._359_._peg_._373 or 1590_._359_._peg_._907).
- H+ [extracellular] + Uracil [extracellular] ⇌ H+ [cytosol] + Uracil [cytosol]. Uracil permease (EC 2.A.40.-.-), encoded by 1590_._359_._peg_._1712 or 1590_._359_._peg_._1552.
- H2O [cytosol] + ATP [cytosol] + L-Glutamine [extracellular] → ADP [cytosol] + Phosphate [cytosol] + L-Glutamine [cytosol] + H+ [cytosol]. ATP phosphohydrolase (polar-amino-acid-importing) (EC 3.6.3.21, 7.4.2.1), encoded by 1590_._359_._peg_._825.
- H2O [cytosol] + ATP [cytosol] + met-L-ala-L [extracellular] → ADP [cytosol] + Phosphate [cytosol] + H+ [cytosol] + met-L-ala-L [cytosol]. Dipeptide transport via ABC system (met-ala) (EC 3.A.1.5.-), encoded by 1590_._359_._peg_._2100 or 1590_._359_._peg_._2102 or 1590_._359_._peg_._2101 or (1590_._359_._peg_._2027 or 1590_._359_._peg_._2047 or 1590_._359_._peg_._2104 or 1590_._359_._peg_._319 or 1590_._359_._peg_._372 or 1590_._359_._peg_._373 or 1590_._359_._peg_._907).
- H2O [cytosol] + ATP [cytosol] + gly-asn-L [extracellular] → ADP [cytosol] + Phosphate [cytosol] + H+ [cytosol] + gly-asn-L [cytosol]. Dipeptide transport via ABC system (gly-asn) (EC 3.A.1.5.-), encoded by 1590_._359_._peg_._2100 or 1590_._359_._peg_._2102 or 1590_._359_._peg_._2101 or (1590_._359_._peg_._2027 or 1590_._359_._peg_._2047 or 1590_._359_._peg_._2104 or 1590_._359_._peg_._319 or 1590_._359_._peg_._372 or 1590_._359_._peg_._373 or 1590_._359_._peg_._907).
- K+ [extracellular] ⇌ K+ [cytosol]. Potassium uptake (EC 1.A.1.-.-), encoded by 1590_._359_._peg_._621.
- H2O [cytosol] + ATP [cytosol] + Ala-His [extracellular] → ADP [cytosol] + Phosphate [cytosol] + H+ [cytosol] + Ala-His [cytosol]. oligopeptide-transporting ATPase (EC 3.6.3.23, 3.A.1.5.-), encoded by 1590_._359_._peg_._2100 or 1590_._359_._peg_._2102 or 1590_._359_._peg_._2101 or (1590_._359_._peg_._2027 or 1590_._359_._peg_._2047 or 1590_._359_._peg_._2104 or 1590_._359_._peg_._319 or 1590_._359_._peg_._372 or 1590_._359_._peg_._373 or 1590_._359_._peg_._907).
- H2O [cytosol] + ATP [cytosol] + Thiamin [extracellular] → ADP [cytosol] + Phosphate [cytosol] + H+ [cytosol] + Thiamin [cytosol]. thiamine transport via ABC system (EC 7.6.2.p), encoded by 1590_._359_._peg_._388 and 1590_._359_._peg_._389.
- CO2 [extracellular] ⇌ CO2 [cytosol]. CO2 transporter via diffusion, no gene assigned.
- H+ [extracellular] + ocdca [extracellular] → H+ [cytosol] + ocdca [cytosol]. Octadecanoate transport via proton symport, no gene assigned.
- Lanosterol [extracellular] → Lanosterol [cytosol]. ATP-dependent permease AUS1, no gene assigned.
- Cl- [extracellular] → Cl- [cytosol]. chlorideion transport out via diffusion, no gene assigned.
- Ca2+ [extracellular] + H+ [cytosol] → Ca2+ [cytosol] + H+ [extracellular]. calcium transport in/out via proton antiporter (EC 2.A.19.-.-), no gene assigned.
- L-Tryptophan [extracellular] + H+ [extracellular] → L-Tryptophan [cytosol] + H+ [cytosol]. L-tryptophan transport in via proton symport (EC 2.A.3.1.-), no gene assigned.
- H+ [extracellular] + L-Isoleucine [extracellular] → H+ [cytosol] + L-Isoleucine [cytosol]. Branched chain amino acid:H+ symporter (Isoleucine), no gene assigned.
- Menaquinone 7 [extracellular] → Menaquinone 7 [cytosol]. Menaquinone transport, no gene assigned.
- H2O [cytosol] + ATP [cytosol] + Spermidine [extracellular] → ADP [cytosol] + Phosphate [cytosol] + H+ [cytosol] + Spermidine [cytosol]. spermidine transport via ABC system (EC 3.6.3.31), no gene assigned.
- Sulfate [extracellular] + H+ [extracellular] → Sulfate [cytosol] + H+ [cytosol]. sulfate transport in via proton symport (EC 2.A.53.-.-), no gene assigned.
- PAN [extracellular] + Na+ [extracellular] → PAN [cytosol] + Na+ [cytosol]. Pantothenate sodium symporter, no gene assigned.
- H+ [extracellular] + Folate [extracellular] → H+ [cytosol] + Folate [cytosol]. folate transport via proton simport, no gene assigned.
- H2O [cytosol] + ATP [cytosol] + Heme [extracellular] → ADP [cytosol] + Phosphate [cytosol] + Heme [cytosol] + H+ [cytosol]. Heme transport via ABC system, no gene assigned.
- H+ [extracellular] + L-Valine [extracellular] → H+ [cytosol] + L-Valine [cytosol]. L-valine transport in via proton symport, no gene assigned.
- H2O [cytosol] + ATP [cytosol] + Cu2+ [extracellular] → ADP [cytosol] + Phosphate [cytosol] + Cu2+ [cytosol] + H+ [cytosol]. Copper transport via ABC system, encoded by 1590_._359_._peg_._1329 or 1590_._359_._peg_._1672 or 1590_._359_._peg_._1703.
- H2O [cytosol] + ATP [cytosol] + Cu2+ [cytosol] → ADP [cytosol] + Phosphate [cytosol] + Cu2+ [extracellular] + H+ [cytosol]. Copper-transporting ATPase (EC 3.6.3.-, 3.6.3.4, 3.A.3.-.-), encoded by 1590_._359_._peg_._1329 or 1590_._359_._peg_._1672 or 1590_._359_._peg_._1703.
- H2O [cytosol] + ATP [cytosol] + Mg [extracellular] → ADP [cytosol] + Phosphate [cytosol] + H+ [cytosol] + Mg [cytosol]. Mg2+-importing ATPase (EC 3.6.3.2, 7.2.2.m), no gene assigned.
- Mg [cytosol] ⇌ Mg [extracellular]. magnesium transport in/out via permease (no H+) (EC 1.A.35.-.-), encoded by 1590_._359_._peg_._1276.

Genes: 1590_._359_._peg_._747, 1590_._359_._peg_._1534, 1590_._359_._peg_._1834, 1590_._359_._peg_._1535, 1590_._359_._peg_._1833, 1590_._359_._peg_._1329, 1590_._359_._peg_._1672, 1590_._359_._peg_._1703, 1590_._359_._peg_._1681, 1590_._359_._peg_._640, 1590_._359_._peg_._2100, 1590_._359_._peg_._2102, 1590_._359_._peg_._2101, 1590_._359_._peg_._2027, 1590_._359_._peg_._2047, 1590_._359_._peg_._2104, 1590_._359_._peg_._319, 1590_._359_._peg_._372, 1590_._359_._peg_._373, 1590_._359_._peg_._907, 1590_._359_._peg_._135, 1590_._359_._peg_._2351, 1590_._359_._peg_._2355, 1590_._359_._peg_._2426, 1590_._359_._peg_._2094, 1590_._359_._peg_._1003, 1590_._359_._peg_._517, 1590_._359_._peg_._518, 1590_._359_._peg_._2729, 1590_._359_._peg_._401, 1590_._359_._peg_._403, 1590_._359_._peg_._2115, 1590_._359_._peg_._1921, 1590_._359_._peg_._77, 1590_._359_._peg_._935, 1590_._359_._peg_._936, 1590_._359_._peg_._939, 1590_._359_._peg_._950, 1590_._359_._peg_._937, 1590_._359_._peg_._938, 1590_._359_._peg_._748, 1590_._359_._peg_._3162, 1590_._359_._peg_._1178, 1590_._359_._peg_._361, 1590_._359_._peg_._667, 1590_._359_._peg_._668, 1590_._359_._peg_._2506, 1590_._359_._peg_._2507, 1590_._359_._peg_._1198, 1590_._359_._peg_._182, 1590_._359_._peg_._1904, 1590_._359_._peg_._2871, 1590_._359_._peg_._3072, 1590_._359_._peg_._3130, 1590_._359_._peg_._1937, 1590_._359_._peg_._1938, 1590_._359_._peg_._1340, 1590_._359_._peg_._1712, 1590_._359_._peg_._2179, 1590_._359_._peg_._2489, 1590_._359_._peg_._2491, 1590_._359_._peg_._2884, 1590_._359_._peg_._584, 1590_._359_._peg_._2599, 1590_._359_._peg_._2595, 1590_._359_._peg_._2596, 1590_._359_._peg_._2601, 1590_._359_._peg_._2600, 1590_._359_._peg_._2836, 1590_._359_._peg_._156, 1590_._359_._peg_._2497, 1590_._359_._peg_._2722, 1590_._359_._peg_._1228, 1590_._359_._peg_._2442, 1590_._359_._peg_._878, 1590_._359_._peg_._1988, 1590_._359_._peg_._1989, 1590_._359_._peg_._3111, 1590_._359_._peg_._543, 1590_._359_._peg_._555, 1590_._359_._peg_._1276, 1590_._359_._peg_._3273, 1590_._359_._peg_._1862, 1590_._359_._peg_._2777, 1590_._359_._peg_._422, 1590_._359_._peg_._2001, 1590_._359_._peg_._1342, 1590_._359_._peg_._849, 1590_._359_._peg_._1909, 1590_._359_._peg_._2887, 1590_._359_._peg_._2888, 1590_._359_._peg_._2889, 1590_._359_._peg_._1552, 1590_._359_._peg_._825, 1590_._359_._peg_._621, 1590_._359_._peg_._388, 1590_._359_._peg_._389, 1590_._359_._peg_._1152, 1590_._359_._peg_._134, 1590_._359_._peg_._1978, 1590_._359_._peg_._252, 1590_._359_._peg_._2845, 1590_._359_._peg_._771, 1590_._359_._peg_._803, 1590_._359_._peg_._136, 1590_._359_._peg_._1403, 1590_._359_._peg_._1404, 1590_._359_._peg_._253

Subsystem: Transport